iECIAI39_1322 (pascalaldo/bigg_models_data): Nitrogen metabolism
Organism: an organism or community that the file does not name
11 reactions and 17 genes.
The model file names no subsystems; reactions are grouped by the subsystem or pathway that their identifiers have in BiGG, VMH, KEGG or MetaCyc, so a group may be only a fragment of its pathway.

1. allantoinase (ALLTN), EC 3.5.2.5
   Allantoin + H2O → Allantoate + H+  (cytosol)
   Genes: ECIAI39_0475

2. Carbamate kinase (CBMKr), EC 2.7.2.2
   ATP + CO2 + Ammonium ⇌ ADP + Carbamoyl phosphate + 2 H+  (cytosol)
   Genes: ECIAI39_0484 or ECIAI39_0364 or ECIAI39_3289

3. Cyanate aminohydrolase (CYNTAH), EC 4.2.1.104
   Cyanate + 3 H+ + Bicarbonate → 2 CO2 + Ammonium  (cytosol)
   Genes: ECIAI39_0338

4. NADH:flavorubredoxin oxidoreductase (NHFRBO), EC 1.7.1.14
   H+ + Nicotinamide adenine dinucleotide - reduced + 2 Nitric oxide → H2O + Nitrous oxide + Nicotinamide adenine dinucleotide  (cytosol)
   Genes: ECIAI39_2896 and ECIAI39_2897

5. Nitrate reductase (Ubiquinol-8) (NO3R1bpp)
   Nitrate [periplasm] + Ubiquinol-8 [cytosol] → H2O [periplasm] + Nitrite [periplasm] + Ubiquinone-8 [cytosol]
   Genes: (ECIAI39_2341 and ECIAI39_2344) and ECIAI39_2340 and ECIAI39_2343 and ECIAI39_2342

6. nitrite Reductase (Ubiquinole-8, periplasm) (NTRIR3pp)
   2 H+ [periplasm] + Nitrite [periplasm] + 3 Ubiquinol-8 [cytosol] → 2 H2O [periplasm] + Ammonium [periplasm] + 3 Ubiquinone-8 [cytosol]
   Genes: ECIAI39_4492 and ECIAI39_4493 and ECIAI39_4494 and ECIAI39_4495

7. nitrite Reductase (Menaquinole-8, periplasm) (NTRIR4pp)
   2 H+ [periplasm] + 3 Menaquinol 8 [cytosol] + Nitrite [periplasm] → 2 H2O [periplasm] + 3 Menaquinone 8 [cytosol] + Ammonium [periplasm]
   Genes: ECIAI39_4492 and ECIAI39_4493 and ECIAI39_4494 and ECIAI39_4495

8. Nitrate reductase (Menaquinol-8) (periplasm) (NO3R2bpp), EC 1.7.99.4
   Menaquinol 8 [cytosol] + Nitrate [periplasm] → H2O [periplasm] + Menaquinone 8 [cytosol] + Nitrite [periplasm]
   Genes: (ECIAI39_2341 and ECIAI39_2344) and ECIAI39_2340

9. nitric oxide dioxygenase (NODOx), EC 1.14.12.17
   Nicotinamide adenine dinucleotide - reduced + 2 Nitric oxide + 2 O2 → H+ + Nicotinamide adenine dinucleotide + 2 Nitrate  (cytosol)
   Genes: ECIAI39_2756

10. nitric oxide dioxygenase (NODOy), EC 1.14.12.17
   Nicotinamide adenine dinucleotide phosphate - reduced + 2 Nitric oxide + 2 O2 → H+ + Nicotinamide adenine dinucleotide phosphate + 2 Nitrate  (cytosol)
   Genes: ECIAI39_2756

11. oxamate transcarbamoylase (OXAMTC), EC 2.1.3.5
   Oxalureate + Phosphate → Carbamoyl phosphate + Oxamate  (cytosol)